One subsystem of NT5013 (franciscozorrilla/melanie_screen_GEMs), a genome-scale metabolic model of an organism or community that the file does not name: 6 reactions and 6 genes.
The model file names no subsystems; reactions are grouped by the subsystem or pathway that their identifiers have in BiGG, VMH, KEGG or MetaCyc, so a group may be only a fragment of its pathway.

reaction | equation | compartment | EC | gene rule | PMID
Methylglyoxal synthase | Dihydroxyacetone phosphate → Methylglyoxal + Phosphate | cytosol | 4.2.3.3 | NZ_CABKNR010000011_1_151 or NZ_CABKNR010000011_1_36 or NZ_CABKNR010000011_1_664 (can also be spontaneous) | -
Aldose reductase (methylglyoxal) | H+ + Methylglyoxal + NADPH → Acetol + NADP+ | cytosol | 1.1.1.- | NZ_CABKNR010000011_1_471 | -
D-Lactaldehyde:NAD+ 1-oxidoreductase | H+ + Methylglyoxal + NADH → D-Lactaldehyde + NAD+ | cytosol | 1.1.1.79 | NZ_CABKNR010000016_1_194 | -
Lacaldehyde reductase (R-propane-1,2-diol forming) | H+ + D-Lactaldehyde + NADH ⇌ (R)-Propane-1,2-diol + NAD+ | cytosol | 1.1.1.77 | - | -
Lactoylglutathione lyase | Reduced glutathione + Methylglyoxal → (R)-S-Lactoylglutathione | cytosol | 4.4.1.5 | - | -
Hydroxyacylglutathione hydrolase | H2O + (R)-S-Lactoylglutathione → Reduced glutathione + H+ + D-Lactate | cytosol | 3.1.2.6 | NZ_CABKNR010000013_1_56 | -

Genes: NZ_CABKNR010000011_1_471, NZ_CABKNR010000013_1_56, NZ_CABKNR010000016_1_194, NZ_CABKNR010000011_1_151, NZ_CABKNR010000011_1_36, NZ_CABKNR010000011_1_664

Subsystem: Methylglyoxal Metabolism